One subsystem of Model Exported from COBRA Toolbox (hongzhonglu/yeast_GEM_multi_omics_analysis), a genome-scale metabolic model of Saccharomyces cerevisiae S288C: 30 reactions and 5 genes.

- 3-oxooctadecanoyl-CoA + CoA -> acetyl-CoA + palmitoyl-CoA in the cytoplasm. acetyl-CoA C-acyltransferase (palmitoyl-CoA), encoded by POT1.
- 3-oxohexacosanoyl-CoA + CoA -> acetyl-CoA + tetracosanoyl-CoA in the cytoplasm. acetyl-CoA C-acyltransferase (tetracosanoyl-CoA), encoded by POT1.
- 3-oxopalmitoyl-CoA + CoA -> acetyl-CoA + myristoyl-CoA in the cytoplasm. acetyl-CoA C-acyltransferase (myristoyl-CoA), encoded by POT1.
- 2 acetyl-CoA <-> acetoacetyl-CoA + CoA in the cytoplasm. acetyl-CoA C-acetyltransferase, encoded by ERG10.
- 2 acetyl-CoA <-> acetoacetyl-CoA + CoA in the cytoplasm. acetyl-CoA C-acetyltransferase, encoded by ERG10.
- 3-oxotetradecanoyl-CoA + CoA -> acetyl-CoA + lauroyl-CoA in the cytoplasm. acetyl-CoA C-acyltransferase (lauroyl-CoA), encoded by POT1.
- 3-oxodecanoyl-CoA + CoA -> acetyl-CoA + octanoyl-CoA in the cytoplasm. acetyl-CoA C-acyltransferase (octanoyl-CoA), encoded by POT1.
- 3-oxolauroyl-CoA + CoA -> acetyl-CoA + decanoyl-CoA in the cytoplasm. acetyl-CoA C-acyltransferase (decanoyl-CoA), encoded by POT1.
- 4 H+ + oxygen + palmitoleoyl-CoA(4-) -> hydrogen peroxide + trans-2,cis-9-hexadecadienoyl-CoA in the cytoplasm. acyl-CoA oxidase (palmitoleoyl-CoA), encoded by POX1. model.S(608,936) curated (PR #222)
- H2O + trans-2,cis-9-hexadecadienoyl-CoA -> (R)-3-hydroxy-cis-hexadec-9-enoyl-CoA in the cytoplasm. 2-enoyl-CoA hydratase (3-hydroxy-cis-hexadec-9-enoyl-CoA), encoded by FOX2.
- NAD + (R)-3-hydroxy-cis-hexadec-9-enoyl-CoA -> H+ + NADH + 3-oxo-cis-hexadec-9-enoyl-CoA in the cytoplasm. 3-hydroxyacyl-CoA dehydrogenase (3-oxo-cis-hexadec-9-enoyl-CoA), encoded by FOX2.
- CoA + 3-oxo-cis-hexadec-9-enoyl-CoA -> acetyl-CoA + cis-tetradec-7-enoyl-CoA in the cytoplasm. acetyl-CoA C-acyltransferase (cis-tetradec-7-enoyl-CoA), encoded by POT1.
- oxygen + cis-tetradec-7-enoyl-CoA -> hydrogen peroxide + trans-2,cis-7-tetradecadienoyl-CoA in the cytoplasm. acyl-CoA oxidase (cis-tetradec-7-enoyl-CoA), encoded by POX1.
- H2O + trans-2,cis-7-tetradecadienoyl-CoA -> (R)-3-hydroxy-cis-tetradec-7-enoyl-CoA in the cytoplasm. 2-enoyl-CoA hydratase (3-hydroxy-cis-tetradec-7-enoyl-CoA), encoded by FOX2.
- NAD + (R)-3-hydroxy-cis-tetradec-7-enoyl-CoA -> H+ + NADH + 3-oxo-cis-tetradec-7-enoyl-CoA in the cytoplasm. 3-hydroxyacyl-CoA dehydrogenase (3-oxo-cis-tetradec-7-enoyl-CoA), encoded by FOX2.
- CoA + 3-oxo-cis-tetradec-7-enoyl-CoA -> acetyl-CoA + cis-dodec-5-enoyl-CoA in the cytoplasm. acetyl-CoA C-acyltransferase (cis-dodec-5-enoyl-CoA), encoded by POT1.
- oxygen + cis-dodec-5-enoyl-CoA -> hydrogen peroxide + trans-2,cis-5-dodecadienoyl-CoA in the cytoplasm. acyl-CoA oxidase (cis-dodec-5-enoyl-CoA), encoded by POX1.
- H2O + trans-2,cis-5-dodecadienoyl-CoA -> (R)-3-hydroxy-cis-dodec-5-enoyl-CoA in the cytoplasm. 2-enoyl-CoA hydratase (3-hydroxy-cis-dodec-5-enoyl-CoA), encoded by FOX2.
- NAD + (R)-3-hydroxy-cis-dodec-5-enoyl-CoA -> H+ + NADH + 3-oxo-cis-dodec-5-enoyl-CoA in the cytoplasm. 3-hydroxyacyl-CoA dehydrogenase (3-oxo-cis-dodec-5-enoyl-CoA), encoded by FOX2.
- CoA + 3-oxo-cis-dodec-5-enoyl-CoA -> acetyl-CoA + cis-dec-3-enoyl-CoA in the cytoplasm. acetyl-CoA C-acyltransferase (cis-dec-3-enoyl-CoA), encoded by POT1.
- cis-dec-3-enoyl-CoA -> 4 H+ + trans-dec-2-enoyl-CoA in the cytoplasm. delta3,delta2-enoyl-CoA isomerase (cis-dec-3-enoyl-CoA), encoded by ECI1. model.S(608,989) curated (PR #222)
- CoA + acetoacetyl-CoA -> 2 acetyl-CoA in the cytoplasm. acetyl-CoA C-acyltransferase (acetyl-CoA), encoded by POT1.
- CoA + 3-oxohexanoyl-CoA -> acetyl-CoA + butanoyl-CoA in the cytoplasm. acetyl-CoA C-acyltransferase (butanoyl-CoA), encoded by POT1.
- CoA + 3-oxooctanoyl-CoA -> acetyl-CoA + hexanoyl-CoA in the cytoplasm. acetyl-CoA C-acyltransferase (hexanoyl-CoA), encoded by POT1.
- CoA + 3-oxoicosanoyl-CoA -> acetyl-CoA + stearoyl-CoA in the cytoplasm. acetyl-CoA C-acyltransferase (stearoyl-CoA), encoded by POT1.
- CoA + 3-oxodocosanoyl-CoA -> acetyl-CoA + icosanoyl-CoA in the cytoplasm. acetyl-CoA C-acyltransferase (icosanoyl-CoA), encoded by POT1.
- CoA + 3-oxotetracosanoyl-CoA -> acetyl-CoA + docosanoyl-CoA in the cytoplasm. acetyl-CoA C-acyltransferase (docosanoyl-CoA), encoded by POT1.
- CoA + 3-oxo-cis-octadec-9-enoyl-CoA -> acetyl-CoA + cis-hexadec-7-enoyl-CoA in the cytoplasm. acetyl-CoA C-acyltransferase (cis-hexadec-7-enoyl-CoA), encoded by POT1.
- CoA + 3-oxo-cis-hexadec-7-enoyl-CoA -> acetyl-CoA + cis-tetradec-5-enoyl-CoA in the cytoplasm. acetyl-CoA C-acyltransferase (cis-tetradec-5-enoyl-CoA), encoded by POT1.
- CoA + 3-oxo-cis-tetradec-5-enoyl-CoA -> acetyl-CoA + cis-dodec-3-enoyl-CoA in the cytoplasm. acetyl-CoA C-acyltransferase (cis-dodec-3-enoyl-CoA), encoded by POT1.

Subsystem: Fatty acid degradation